# Cardiolipin Biosynthesis CL(i-12:0/14:0/i-14:0/i-14:0) (SMP0231137)

Organism: Homo sapiens
Category: Metabolite Pathway / Metabolic

## Summary
Cardiolipin (CL) is an important component of the inner mitochondrial membrane where it constitutes about 20% of the total lipid composition. It is essential for the optimal function of numerous enzymes that are involved in mitochondrial energy metabolism (Wikipedia). Cardiolipin biosynthesis occurs mainly in the mitochondria, but there also exists an alternative synthesis route for CDP-diacylglycerol that takes place in the endoplasmic reticulum. This second route may supplement this pathway. All membrane-localized enzymes are coloured dark green in the image. First, dihydroxyacetone phosphate (or glycerone phosphate) from glycolysis is used by the cytosolic enzyme glycerol-3-phosphate dehydrogenase [NAD(+)] to synthesize sn-glycerol 3-phosphate. Second, the mitochondrial outer membrane enzyme glycerol-3-phosphate acyltransferase esterifies an acyl-group to the sn-1 position of sn-glycerol 3-phosphate to form 1-acyl-sn-glycerol 3-phosphate (lysophosphatidic acid or LPA). Third, the enzyme 1-acyl-sn-glycerol-3-phosphate acyltransferase converts LPA into phosphatidic acid (PA or 1,2-diacyl-sn-glycerol 3-phosphate) by esterifying an acyl-group to the sn-2 position of the glycerol backbone. PA is then transferred to the inner mitochondrial membrane to continue cardiolipin synthesis. Fourth, magnesium-dependent phosphatidate cytidylyltransferase catalyzes the conversion of PA into CDP-diacylglycerol. Fifth, CDP-diacylglycerol--glycerol-3-phosphate 3-phosphatidyltransferase synthesizes phosphatidylglycerophosphate (PGP). Sixth, phosphatidylglycerophosphatase and protein-tyrosine phosphatase dephosphorylates PGP to form phosphatidylglycerol (PG). Last, cardiolipin synthase catalyzes the synthesis of cardiolipin by transferring a phosphatidyl group from a second CDP-diacylglycerol to PG. It requires a divalent metal cation cofactor.

## Proteins
Glycerol-3-phosphate dehydrogenase [NAD(+)], cytoplasmic (GPD1, P21695); 1-Acyl-sn-glycerol-3-phosphate acyltransferase epsilon (AGPAT5, Q9NUQ2); Phosphatidate cytidylyltransferase 2 (CDS2, O95674); CDP-diacylglycerol--glycerol-3-phosphate 3-phosphatidyltransferase, mitochondrial (PGS1, Q32NB8); Phosphatidylglycerophosphatase and protein-tyrosine phosphatase 1 (PTPMT1, Q8WUK0); Cardiolipin synthase (CRLS1, Q9UJA2)

## Metabolites
CDP-DG(i-14:0/i-14:0); Cytidine monophosphate; Cytidine triphosphate; Dihydroxyacetone phosphate; Glycerol 3-phosphate; Isododecanoyl-CoA; LysoPA(i-12:0/0:0); NAD; NADH; PG(16:0/16:0); Tetradecanoyl-CoA 

## Reactions among these elements
1. Dihydroxyacetone phosphate + NADH => Glycerol 3-phosphate + NAD; catalysed by Glycerol-3-phosphate dehydrogenase [NAD(+)], cytoplasmic (GPD1)
2. Isododecanoyl-CoA + Glycerol 3-phosphate => Coenzyme A + LysoPA(i-12:0/0:0); catalysed by Glycerol-3-phosphate acyltransferase (GPAM)

## References
PMID 16678169, PMID 21173190, PMID 22409430, PMID 18238778, PMID 16460752, PMID 24549054, PMID 7772607, PMID 14702039, PMID 17974005